Reactions with no subsystem in Komagataella phaffii GS115 (part 23 of 128)
Subsystem of pcSecPichia (edkerk/pcSecYeastSpecies), a genome-scale metabolic model of Komagataella phaffii GS115. It holds 18061 reactions and 849 genes.

3855. PAS chr1-1 0028 ERAD misfold sec Kar2p complex (PAS_chr1-1_0028_misfold_ERAD_sec_Kar2p_complex)
   13 ATP + 13 H2O + PAS_chr1-1_0028 → 13 ADP + 13 Phosphate + 13 H+ + PAS_chr1-1_0028_misf  (endoplasmic reticulum)

3856. PAS_chr1-1_0028_ERAD2B
   PAS_chr1-1_0028_misf → PAS_chr1-1_0028_misf_G1  (endoplasmic reticulum)

3857. PAS_chr1-1_0028_ER no real function3 (PAS_chr1-1_0028_ERAD3B)
   PAS_chr1-1_0028_misf_G1 → PAS_chr1-1_0028_misf_G2  (endoplasmic reticulum)

3858. PAS_chr1-1_0028_ER no real function4 (PAS_chr1-1_0028_ERAD4B)
   PAS_chr1-1_0028_misf_G2 → PAS_chr1-1_0028_misf_G3  (endoplasmic reticulum)

3859. PAS chr1-1 0028 GPImisfoldII (PAS_chr1-1_0028_ERAD5B)
   PAS_chr1-1_0028_misf_G3 → PAS_chr1-1_0028_misf_G4  (endoplasmic reticulum)

3860. PAS_chr1-1_0028_Survaliancecplx formation of misfoled protein_Yos9p_Hrd3p_Hrd1p_Usa1p_Der1p (PAS_chr1-1_0028_ERADL_sec_Ubc6p_Ubc7p_Yos9p_Hrd1p_Hrd3p_Der1p_Usa1p_complex)
   PAS_chr1-1_0028_misf_G4 → PAS_chr1-1_0028_misf_G5  (endoplasmic reticulum)

3861. PAS_chr1-1_0028_cycle_accumulation
   PAS_chr1-1_0028_misf → PAS_chr1-1_0028_misf2  (endoplasmic reticulum)

3862. PAS chr1-1 0028 cycle accumulation sec acc kar2p complex (PAS_chr1-1_0028_cycle_accumulation_sec_acc_Kar2p_complex)
   130 ATP + 130 H2O + PAS_chr1-1_0028_misf2 → 130 ADP + 130 Phosphate + 130 H+ + PAS_chr1-1_0028_misfolding_acc  (endoplasmic reticulum)

3863. PAS chr1-1 0028 ERAD sec Dsk2p Rad23p Uba1p complex (PAS_chr1-1_0028_ERAD7C_sec_Dsk2p_Rad23p_Uba1p_complex)
   PAS_chr1-1_0028_misf_G6 → PAS_chr1-1_0028_misfolding  (cytoplasm)

3864. PAS_chr1-1_0028_degradation_misfolding_c
   PAS_chr1-1_0028_misfolding → PAS_chr1-1_0028_subunit  (cytoplasm)

3865. r_PAS_chr1-1_0028_subunit_degradation
   661 H2O + 661 ATP + PAS_chr1-1_0028_subunit → 661 H+ + 661 Phosphate + 23 L-Glutamine + 18 L-Glutamate + 661 ADP + 15 L-Methionine + 24 L-Serine + 37 L-Alanine + 21 L-Aspartate + 51 Glycine + 20 L-Asparagine + 20 L-Arginine + 9 L-Tryptophan + 45 L-Phenylalanine + 17 L-Lysine + 13 L-Tyrosine + 35 L-Threonine + 14 L-Cysteine + 51 L-Leucine + 3 L-Histidine + 36 L-Valine + 16 L-Proline + 42 L-Isoleucine  (cytoplasm)

3866. PAS_chr1-1_0028_COPII_TransM_ERGL1B_sec_Sec12p_Sar1p_Sec23p_Sec24p_Bet1p_Bos1p_complex Pre budding complex forming for soluble proteins (PAS_chr1-1_0028_COPII_TransM_ERGL1B_sec_Sec12p_Sar1p_Sec23p_Sec24p_Bet1p_Bos1p_complex)
   H2O + GTP + PAS_chr1-1_0028 → Phosphate + H+ + GDP + PAS_chr1-1_0028_COP_coated  (endoplasmic reticulum)

3867. PAS_chr1-1_0028_COPII_TransM_ERGL1B_sec_Sec12p_Sar1p_Shl23p_Lst1p_Bet1p_Bos1p_complex Pre budding complex forming for soluble proteins (PAS_chr1-1_0028_COPII_TransM_ERGL1B_sec_Sec12p_Sar1p_Shl23p_Lst1p_Bet1p_Bos1p_complex)
   H2O + GTP + PAS_chr1-1_0028 → Phosphate + H+ + GDP + PAS_chr1-1_0028_COP_coated  (endoplasmic reticulum)

3868. PAS_chr1-1_0028 Mature (PAS_chr1-1_0028_Mature)
   PAS_chr1-1_0028 → PAS_chr1-1_0028_mature  (Golgi)

3869. PAS_chr1-1_0030_degradation_misfolding_c
   PAS_chr1-1_0030_misfolding → PAS_chr1-1_0030_subunit  (cytoplasm)

3870. r_PAS_chr1-1_0030_subunit_degradation
   759 H2O + 759 ATP + PAS_chr1-1_0030_subunit → 759 H+ + 759 Phosphate + 12 L-Glutamine + 28 L-Glutamate + 759 ADP + 14 L-Methionine + 48 L-Serine + 55 L-Alanine + 16 L-Aspartate + 52 Glycine + 22 L-Asparagine + 18 L-Arginine + 15 L-Tryptophan + 36 L-Phenylalanine + 30 L-Lysine + 19 L-Tyrosine + 23 L-Threonine + 9 L-Cysteine + 61 L-Leucine + 4 L-Histidine + 50 L-Valine + 22 L-Proline + 51 L-Isoleucine  (cytoplasm)

3871. PAS chr1-1 0030 M8 GLNG Golgi N linked glycosylation I sec Och1p complex (PAS_chr1-1_0030_GLNG_Golgi_N_linked_glycosylation_I_sec_Och1p_complex)
   GDP-D-mannose + PAS_chr1-1_0030_M8 → GDP + PAS_chr1-1_0030_M8_GNG_G1  (Golgi)

3872. PAS chr1-1 0030 M8 GLNG Golgi N linked glycosylation II sec MPOLI complex (PAS_chr1-1_0030_GLNG_Golgi_N_linked_glycosylation_II_sec_MPOLI_complex)
   1.8 GDP-D-mannose + PAS_chr1-1_0030_M8_GNG_G1 → 1.8 GDP + PAS_chr1-1_0030_M8_GNG_G2  (Golgi)

3873. PAS chr1-1 0030 M8 GLNG Golgi N linked glycosylation III sec MPoLII complex (PAS_chr1-1_0030_GLNG_Golgi_N_linked_glycosylation_III_sec_MPoLII_complex)
   6 GDP-D-mannose + PAS_chr1-1_0030_M8_GNG_G2 → 6 GDP + PAS_chr1-1_0030_M8_GNG_G3  (Golgi)

3874. PAS chr1-1 0030 M8 GLNG Golgi N linked glycosylation II sec Mnn2pA complex (PAS_chr1-1_0030_GLNG_Golgi_N_linked_glycosylation_II_sec_Mnn2pA_complex)
   0.2 GDP-D-mannose + PAS_chr1-1_0030_M8_GNG_G3 → 0.2 GDP + PAS_chr1-1_0030_M8_GNG_G4  (Golgi)

3875. PAS_chr1-1_0030_M8_GNG_G4 Mature (PAS_chr1-1_0030_Mature)
   PAS_chr1-1_0030_M8_GNG_G4 → PAS_chr1-1_0030_M8_GNG_G4_mature  (Golgi)

3876. PAS chr1-1 0030 M8 GLNG Golgi N linked glycosylation II sec Mnn2pB complex (PAS_chr1-1_0030_GLNG_Golgi_N_linked_glycosylation_II_sec_Mnn2pB_complex)
   0.2 GDP-D-mannose + PAS_chr1-1_0030_M8_GNG_G3 → 0.2 GDP + PAS_chr1-1_0030_M8_GNG_G4  (Golgi)

3877. PAS chr1-1 0030 M8 GLNG Golgi N linked glycosylation II sec Mnn2pC complex (PAS_chr1-1_0030_GLNG_Golgi_N_linked_glycosylation_II_sec_Mnn2pC_complex)
   0.2 GDP-D-mannose + PAS_chr1-1_0030_M8_GNG_G3 → 0.2 GDP + PAS_chr1-1_0030_M8_GNG_G4  (Golgi)

3878. PAS_chr1-1_0044_degradation_misfolding_c
   PAS_chr1-1_0044_misfolding → PAS_chr1-1_0044_subunit  (cytoplasm)

3879. r_PAS_chr1-1_0044_subunit_degradation
   405 H2O + 405 ATP + PAS_chr1-1_0044_subunit → 405 H+ + 405 Phosphate + 13 L-Glutamine + 18 L-Glutamate + 405 ADP + 7 L-Methionine + 24 L-Serine + 13 L-Alanine + 22 L-Aspartate + 13 Glycine + 17 L-Asparagine + 14 L-Arginine + 5 L-Tryptophan + 19 L-Phenylalanine + 18 L-Lysine + 10 L-Tyrosine + 18 L-Threonine + 3 L-Cysteine + 38 L-Leucine + 11 L-Histidine + 19 L-Valine + 9 L-Proline + 22 L-Isoleucine  (cytoplasm)

3880. PAS chr1-1 0044 OG M1 M8 GLNG Golgi N linked glycosylation I sec Och1p complex (PAS_chr1-1_0044_GLNG_Golgi_N_linked_glycosylation_I_sec_Och1p_complex)
   GDP-D-mannose + PAS_chr1-1_0044_OG_M1_M8 → GDP + PAS_chr1-1_0044_OG_M1_M8_GNG_G1  (Golgi)

3881. PAS chr1-1 0044 OG M1 M8 GLNG Golgi N linked glycosylation II sec MPOLI complex (PAS_chr1-1_0044_GLNG_Golgi_N_linked_glycosylation_II_sec_MPOLI_complex)
   1.8 GDP-D-mannose + PAS_chr1-1_0044_OG_M1_M8_GNG_G1 → 1.8 GDP + PAS_chr1-1_0044_OG_M1_M8_GNG_G2  (Golgi)

3882. PAS chr1-1 0044 OG M1 M8 GLNG Golgi N linked glycosylation III sec MPoLII complex (PAS_chr1-1_0044_GLNG_Golgi_N_linked_glycosylation_III_sec_MPoLII_complex)
   6 GDP-D-mannose + PAS_chr1-1_0044_OG_M1_M8_GNG_G2 → 6 GDP + PAS_chr1-1_0044_OG_M1_M8_GNG_G3  (Golgi)

3883. PAS chr1-1 0044 OG M1 M8 GLNG Golgi N linked glycosylation II sec Mnn2pA complex (PAS_chr1-1_0044_GLNG_Golgi_N_linked_glycosylation_II_sec_Mnn2pA_complex)
   0.2 GDP-D-mannose + PAS_chr1-1_0044_OG_M1_M8_GNG_G3 → 0.2 GDP + PAS_chr1-1_0044_OG_M1_M8_GNG_G4  (Golgi)

3884. PAS chr1-1 0044 OG M1 M8 GNG G4 GLOG Golgi O linked manosylation I sec KTR complex (PAS_chr1-1_0044_GLOG_Golgi_O_linked_manosylation_I_sec_KTR_complex)
   2 GDP-D-mannose + PAS_chr1-1_0044_OG_M1_M8_GNG_G4 → 2 GDP + PAS_chr1-1_0044_OG_M1_M8_GNG_G4_GOG_G1  (Golgi)

3885. PAS_chr1-1_0044_OG_M1_M8_GNG_G4_GOG_G1 Mature (PAS_chr1-1_0044_Mature)
   PAS_chr1-1_0044_OG_M1_M8_GNG_G4_GOG_G1 → PAS_chr1-1_0044_OG_M1_M8_GNG_G4_GOG_G1_mature  (Golgi)

3886. PAS chr1-1 0044 OG M1 M8 GLNG Golgi N linked glycosylation II sec Mnn2pB complex (PAS_chr1-1_0044_GLNG_Golgi_N_linked_glycosylation_II_sec_Mnn2pB_complex)
   0.2 GDP-D-mannose + PAS_chr1-1_0044_OG_M1_M8_GNG_G3 → 0.2 GDP + PAS_chr1-1_0044_OG_M1_M8_GNG_G4  (Golgi)

3887. PAS chr1-1 0044 OG M1 M8 GLNG Golgi N linked glycosylation II sec Mnn2pC complex (PAS_chr1-1_0044_GLNG_Golgi_N_linked_glycosylation_II_sec_Mnn2pC_complex)
   0.2 GDP-D-mannose + PAS_chr1-1_0044_OG_M1_M8_GNG_G3 → 0.2 GDP + PAS_chr1-1_0044_OG_M1_M8_GNG_G4  (Golgi)

3888. PAS_chr1-1_0047 folding into m (PAS_chr1-1_0047_folding_m)
   PAS_chr1-1_0047_peptide → PAS_chr1-1_0047_folding  (mitochondrion)

3889. PAS_chr1-1_0047 Misfolding (PAS_chr1-1_0047_misfold_m)
   PAS_chr1-1_0047_folding → PAS_chr1-1_0047_misfolding  (mitochondrion)

3890. PAS_chr1-1_0047 Misfolding (PAS_chr1-1_0047_degradation_misfolding_m)
   PAS_chr1-1_0047_misfolding → PAS_chr1-1_0047_subunit  (mitochondrion)

3891. PAS_chr1-1_0050 folding into m (PAS_chr1-1_0050_folding_m)
   PAS_chr1-1_0050_peptide → PAS_chr1-1_0050_folding  (mitochondrion)

3892. PAS_chr1-1_0050 Misfolding (PAS_chr1-1_0050_misfold_m)
   PAS_chr1-1_0050_folding → PAS_chr1-1_0050_misfolding  (mitochondrion)

3893. PAS_chr1-1_0050 Misfolding (PAS_chr1-1_0050_degradation_misfolding_m)
   PAS_chr1-1_0050_misfolding → PAS_chr1-1_0050_subunit  (mitochondrion)

3894. PAS chr1-1 0063 ERAD misfold sec Kar2p complex (PAS_chr1-1_0063_misfold_ERAD_sec_Kar2p_complex)
   17 ATP + 17 H2O + PAS_chr1-1_0063 → 17 ADP + 17 Phosphate + 17 H+ + PAS_chr1-1_0063_misf  (endoplasmic reticulum)

3895. PAS_chr1-1_0063_ERAD2B
   PAS_chr1-1_0063_misf → PAS_chr1-1_0063_misf_G1  (endoplasmic reticulum)

3896. PAS_chr1-1_0063_ER no real function3 (PAS_chr1-1_0063_ERAD3B)
   PAS_chr1-1_0063_misf_G1 → PAS_chr1-1_0063_misf_G2  (endoplasmic reticulum)

3897. PAS_chr1-1_0063_ER no real function4 (PAS_chr1-1_0063_ERAD4B)
   PAS_chr1-1_0063_misf_G2 → PAS_chr1-1_0063_misf_G3  (endoplasmic reticulum)

3898. PAS chr1-1 0063 GPImisfoldII (PAS_chr1-1_0063_ERAD5B)
   PAS_chr1-1_0063_misf_G3 → PAS_chr1-1_0063_misf_G4  (endoplasmic reticulum)

3899. PAS chr1-1 0063 sec Ubc6p Ubc7p Hrd1p Hrd3p Der1p complex (PAS_chr1-1_0063_ERADM_sec_Ubc6p_Ubc7p_Hrd1p_Hrd3p_Der1p_complex)
   PAS_chr1-1_0063_misf_G4 → PAS_chr1-1_0063_misf_G5  (endoplasmic reticulum)

3900. PAS_chr1-1_0063_ERADM2_sec_Ubc6p_Ubc7p_Doa10p_complex
   PAS_chr1-1_0063_misf_G4 → PAS_chr1-1_0063_misf_G5  (endoplasmic reticulum)

3901. PAS_chr1-1_0063_cycle_accumulation
   PAS_chr1-1_0063_misf → PAS_chr1-1_0063_misf2  (endoplasmic reticulum)

3902. PAS chr1-1 0063 cycle accumulation sec acc kar2p complex (PAS_chr1-1_0063_cycle_accumulation_sec_acc_Kar2p_complex)
   170 ATP + 170 H2O + PAS_chr1-1_0063_misf2 → 170 ADP + 170 Phosphate + 170 H+ + PAS_chr1-1_0063_misfolding_acc  (endoplasmic reticulum)

3903. PAS chr1-1 0063 ERAD sec Dsk2p Rad23p Uba1p complex (PAS_chr1-1_0063_ERAD7C_sec_Dsk2p_Rad23p_Uba1p_complex)
   PAS_chr1-1_0063_misf_G6 → PAS_chr1-1_0063_misfolding  (cytoplasm)

3904. PAS_chr1-1_0063_degradation_misfolding_c
   PAS_chr1-1_0063_misfolding → PAS_chr1-1_0063_subunit  (cytoplasm)

3905. r_PAS_chr1-1_0063_subunit_degradation
   859 H2O + 859 ATP + PAS_chr1-1_0063_subunit → 859 H+ + 859 Phosphate + 28 L-Glutamine + 42 L-Glutamate + 859 ADP + 16 L-Methionine + 65 L-Serine + 26 L-Alanine + 44 L-Aspartate + 37 Glycine + 46 L-Asparagine + 22 L-Arginine + 10 L-Tryptophan + 41 L-Phenylalanine + 44 L-Lysine + 29 L-Tyrosine + 25 L-Threonine + 8 L-Cysteine + 64 L-Leucine + 19 L-Histidine + 35 L-Valine + 25 L-Proline + 36 L-Isoleucine  (cytoplasm)

3906. PAS_chr1-1_0063_COPII_TransM_ERGL1B_sec_Sec12p_Sar1p_Sec23p_Sec24p_Bet1p_Bos1p_complex Pre budding complex forming for soluble proteins (PAS_chr1-1_0063_COPII_TransM_ERGL1B_sec_Sec12p_Sar1p_Sec23p_Sec24p_Bet1p_Bos1p_complex)
   H2O + GTP + PAS_chr1-1_0063 → Phosphate + H+ + GDP + PAS_chr1-1_0063_COP_coated  (endoplasmic reticulum)

3907. PAS_chr1-1_0063_COPII_TransM_ERGL1B_sec_Sec12p_Sar1p_Shl23p_Lst1p_Bet1p_Bos1p_complex Pre budding complex forming for soluble proteins (PAS_chr1-1_0063_COPII_TransM_ERGL1B_sec_Sec12p_Sar1p_Shl23p_Lst1p_Bet1p_Bos1p_complex)
   H2O + GTP + PAS_chr1-1_0063 → Phosphate + H+ + GDP + PAS_chr1-1_0063_COP_coated  (endoplasmic reticulum)

3908. PAS_chr1-1_0063 Mature (PAS_chr1-1_0063_Mature)
   PAS_chr1-1_0063 → PAS_chr1-1_0063_mature  (Golgi)

3909. PAS_chr1-1_0069_degradation_misfolding_c
   PAS_chr1-1_0069_misfolding → PAS_chr1-1_0069_subunit  (cytoplasm)

3910. r_PAS_chr1-1_0069_subunit_degradation
   712 H2O + 712 ATP + PAS_chr1-1_0069_subunit → 712 H+ + 712 Phosphate + 13 L-Glutamine + 16 L-Glutamate + 712 ADP + 22 L-Methionine + 32 L-Serine + 27 L-Alanine + 21 L-Aspartate + 27 Glycine + 35 L-Asparagine + 29 L-Arginine + 19 L-Tryptophan + 48 L-Phenylalanine + 24 L-Lysine + 25 L-Tyrosine + 28 L-Threonine + 10 L-Cysteine + 64 L-Leucine + 12 L-Histidine + 34 L-Valine + 21 L-Proline + 42 L-Isoleucine  (cytoplasm)

3911. PAS chr1-1 0069 OG M1 M8 GLNG Golgi N linked glycosylation I sec Och1p complex (PAS_chr1-1_0069_GLNG_Golgi_N_linked_glycosylation_I_sec_Och1p_complex)
   GDP-D-mannose + PAS_chr1-1_0069_OG_M1_M8 → GDP + PAS_chr1-1_0069_OG_M1_M8_GNG_G1  (Golgi)

3912. PAS chr1-1 0069 OG M1 M8 GLNG Golgi N linked glycosylation II sec MPOLI complex (PAS_chr1-1_0069_GLNG_Golgi_N_linked_glycosylation_II_sec_MPOLI_complex)
   1.8 GDP-D-mannose + PAS_chr1-1_0069_OG_M1_M8_GNG_G1 → 1.8 GDP + PAS_chr1-1_0069_OG_M1_M8_GNG_G2  (Golgi)

3913. PAS chr1-1 0069 OG M1 M8 GLNG Golgi N linked glycosylation III sec MPoLII complex (PAS_chr1-1_0069_GLNG_Golgi_N_linked_glycosylation_III_sec_MPoLII_complex)
   6 GDP-D-mannose + PAS_chr1-1_0069_OG_M1_M8_GNG_G2 → 6 GDP + PAS_chr1-1_0069_OG_M1_M8_GNG_G3  (Golgi)

3914. PAS chr1-1 0069 OG M1 M8 GLNG Golgi N linked glycosylation II sec Mnn2pA complex (PAS_chr1-1_0069_GLNG_Golgi_N_linked_glycosylation_II_sec_Mnn2pA_complex)
   0.2 GDP-D-mannose + PAS_chr1-1_0069_OG_M1_M8_GNG_G3 → 0.2 GDP + PAS_chr1-1_0069_OG_M1_M8_GNG_G4  (Golgi)

3915. PAS chr1-1 0069 OG M1 M8 GNG G4 GLOG Golgi O linked manosylation I sec KTR complex (PAS_chr1-1_0069_GLOG_Golgi_O_linked_manosylation_I_sec_KTR_complex)
   2 GDP-D-mannose + PAS_chr1-1_0069_OG_M1_M8_GNG_G4 → 2 GDP + PAS_chr1-1_0069_OG_M1_M8_GNG_G4_GOG_G1  (Golgi)

3916. PAS_chr1-1_0069_OG_M1_M8_GNG_G4_GOG_G1 Mature (PAS_chr1-1_0069_Mature)
   PAS_chr1-1_0069_OG_M1_M8_GNG_G4_GOG_G1 → PAS_chr1-1_0069_OG_M1_M8_GNG_G4_GOG_G1_mature  (Golgi)

3917. PAS chr1-1 0069 OG M1 M8 GLNG Golgi N linked glycosylation II sec Mnn2pB complex (PAS_chr1-1_0069_GLNG_Golgi_N_linked_glycosylation_II_sec_Mnn2pB_complex)
   0.2 GDP-D-mannose + PAS_chr1-1_0069_OG_M1_M8_GNG_G3 → 0.2 GDP + PAS_chr1-1_0069_OG_M1_M8_GNG_G4  (Golgi)

3918. PAS chr1-1 0069 OG M1 M8 GLNG Golgi N linked glycosylation II sec Mnn2pC complex (PAS_chr1-1_0069_GLNG_Golgi_N_linked_glycosylation_II_sec_Mnn2pC_complex)
   0.2 GDP-D-mannose + PAS_chr1-1_0069_OG_M1_M8_GNG_G3 → 0.2 GDP + PAS_chr1-1_0069_OG_M1_M8_GNG_G4  (Golgi)

3919. PAS chr1-1 0081 ERAD misfold sec Kar2p complex (PAS_chr1-1_0081_misfold_ERAD_sec_Kar2p_complex)
   8 ATP + 8 H2O + PAS_chr1-1_0081 → 8 ADP + 8 Phosphate + 8 H+ + PAS_chr1-1_0081_misf  (endoplasmic reticulum)

3920. PAS_chr1-1_0081_ERAD2B
   PAS_chr1-1_0081_misf → PAS_chr1-1_0081_misf_G1  (endoplasmic reticulum)

3921. PAS_chr1-1_0081_ER no real function3 (PAS_chr1-1_0081_ERAD3B)
   PAS_chr1-1_0081_misf_G1 → PAS_chr1-1_0081_misf_G2  (endoplasmic reticulum)

3922. PAS_chr1-1_0081_ER no real function4 (PAS_chr1-1_0081_ERAD4B)
   PAS_chr1-1_0081_misf_G2 → PAS_chr1-1_0081_misf_G3  (endoplasmic reticulum)

3923. PAS chr1-1 0081 GPImisfoldII (PAS_chr1-1_0081_ERAD5B)
   PAS_chr1-1_0081_misf_G3 → PAS_chr1-1_0081_misf_G4  (endoplasmic reticulum)

3924. PAS_chr1-1_0081_Survaliancecplx formation of misfoled protein_Yos9p_Hrd3p_Hrd1p_Usa1p_Der1p (PAS_chr1-1_0081_ERADL_sec_Ubc6p_Ubc7p_Yos9p_Hrd1p_Hrd3p_Der1p_Usa1p_complex)
   PAS_chr1-1_0081_misf_G4 → PAS_chr1-1_0081_misf_G5  (endoplasmic reticulum)

3925. PAS_chr1-1_0081_cycle_accumulation
   PAS_chr1-1_0081_misf → PAS_chr1-1_0081_misf2  (endoplasmic reticulum)

3926. PAS chr1-1 0081 cycle accumulation sec acc kar2p complex (PAS_chr1-1_0081_cycle_accumulation_sec_acc_Kar2p_complex)
   80 ATP + 80 H2O + PAS_chr1-1_0081_misf2 → 80 ADP + 80 Phosphate + 80 H+ + PAS_chr1-1_0081_misfolding_acc  (endoplasmic reticulum)

3927. PAS chr1-1 0081 ERAD sec Dsk2p Rad23p Uba1p complex (PAS_chr1-1_0081_ERAD7C_sec_Dsk2p_Rad23p_Uba1p_complex)
   PAS_chr1-1_0081_misf_G6 → PAS_chr1-1_0081_misfolding  (cytoplasm)

3928. PAS_chr1-1_0081_degradation_misfolding_c
   PAS_chr1-1_0081_misfolding → PAS_chr1-1_0081_subunit  (cytoplasm)

3929. r_PAS_chr1-1_0081_subunit_degradation
   390 H2O + 390 ATP + PAS_chr1-1_0081_subunit → 390 H+ + 390 Phosphate + 17 L-Glutamine + 11 L-Glutamate + 390 ADP + 11 L-Methionine + 18 L-Serine + 21 L-Alanine + 4 L-Aspartate + 31 Glycine + 15 L-Asparagine + 14 L-Arginine + 3 L-Tryptophan + 9 L-Phenylalanine + 14 L-Lysine + 12 L-Tyrosine + 18 L-Threonine + 5 L-Cysteine + 30 L-Leucine + 6 L-Histidine + 26 L-Valine + 12 L-Proline + 24 L-Isoleucine  (cytoplasm)

3930. PAS_chr1-1_0081_COPII_TransM_ERGL1B_sec_Sec12p_Sar1p_Sec23p_Sec24p_Bet1p_Bos1p_complex Pre budding complex forming for soluble proteins (PAS_chr1-1_0081_COPII_TransM_ERGL1B_sec_Sec12p_Sar1p_Sec23p_Sec24p_Bet1p_Bos1p_complex)
   H2O + GTP + PAS_chr1-1_0081 → Phosphate + H+ + GDP + PAS_chr1-1_0081_COP_coated  (endoplasmic reticulum)

3931. PAS_chr1-1_0081_COPII_TransM_ERGL1B_sec_Sec12p_Sar1p_Shl23p_Lst1p_Bet1p_Bos1p_complex Pre budding complex forming for soluble proteins (PAS_chr1-1_0081_COPII_TransM_ERGL1B_sec_Sec12p_Sar1p_Shl23p_Lst1p_Bet1p_Bos1p_complex)
   H2O + GTP + PAS_chr1-1_0081 → Phosphate + H+ + GDP + PAS_chr1-1_0081_COP_coated  (endoplasmic reticulum)

3932. PAS_chr1-1_0081 Mature (PAS_chr1-1_0081_Mature)
   PAS_chr1-1_0081 → PAS_chr1-1_0081_mature  (Golgi)

3933. PAS_chr1-1_0103_degradation_misfolding_c
   PAS_chr1-1_0103_misfolding → PAS_chr1-1_0103_subunit  (cytoplasm)

3934. r_PAS_chr1-1_0103_subunit_degradation
   370 H2O + 370 ATP + PAS_chr1-1_0103_subunit → 370 H+ + 370 Phosphate + 14 L-Glutamine + 15 L-Glutamate + 370 ADP + 4 L-Methionine + 22 L-Serine + 15 L-Alanine + 21 L-Aspartate + 18 Glycine + 9 L-Asparagine + 11 L-Arginine + 10 L-Tryptophan + 16 L-Phenylalanine + 12 L-Lysine + 10 L-Tyrosine + 19 L-Threonine + 6 L-Cysteine + 20 L-Leucine + 9 L-Histidine + 12 L-Valine + 24 L-Proline + 19 L-Isoleucine  (cytoplasm)

3935. PAS chr1-1 0103 OG M1 M8 GLNG Golgi N linked glycosylation I sec Och1p complex (PAS_chr1-1_0103_GLNG_Golgi_N_linked_glycosylation_I_sec_Och1p_complex)
   GDP-D-mannose + PAS_chr1-1_0103_OG_M1_M8 → GDP + PAS_chr1-1_0103_OG_M1_M8_GNG_G1  (Golgi)

3936. PAS chr1-1 0103 OG M1 M8 GLNG Golgi N linked glycosylation II sec MPOLI complex (PAS_chr1-1_0103_GLNG_Golgi_N_linked_glycosylation_II_sec_MPOLI_complex)
   1.8 GDP-D-mannose + PAS_chr1-1_0103_OG_M1_M8_GNG_G1 → 1.8 GDP + PAS_chr1-1_0103_OG_M1_M8_GNG_G2  (Golgi)

3937. PAS chr1-1 0103 OG M1 M8 GLNG Golgi N linked glycosylation III sec MPoLII complex (PAS_chr1-1_0103_GLNG_Golgi_N_linked_glycosylation_III_sec_MPoLII_complex)
   6 GDP-D-mannose + PAS_chr1-1_0103_OG_M1_M8_GNG_G2 → 6 GDP + PAS_chr1-1_0103_OG_M1_M8_GNG_G3  (Golgi)

3938. PAS chr1-1 0103 OG M1 M8 GLNG Golgi N linked glycosylation II sec Mnn2pA complex (PAS_chr1-1_0103_GLNG_Golgi_N_linked_glycosylation_II_sec_Mnn2pA_complex)
   0.2 GDP-D-mannose + PAS_chr1-1_0103_OG_M1_M8_GNG_G3 → 0.2 GDP + PAS_chr1-1_0103_OG_M1_M8_GNG_G4  (Golgi)

3939. PAS chr1-1 0103 OG M1 M8 GNG G4 GLOG Golgi O linked manosylation I sec KTR complex (PAS_chr1-1_0103_GLOG_Golgi_O_linked_manosylation_I_sec_KTR_complex)
   4 GDP-D-mannose + PAS_chr1-1_0103_OG_M1_M8_GNG_G4 → 4 GDP + PAS_chr1-1_0103_OG_M1_M8_GNG_G4_GOG_G1  (Golgi)

3940. PAS_chr1-1_0103_OG_M1_M8_GNG_G4_GOG_G1 Mature (PAS_chr1-1_0103_Mature)
   PAS_chr1-1_0103_OG_M1_M8_GNG_G4_GOG_G1 → PAS_chr1-1_0103_OG_M1_M8_GNG_G4_GOG_G1_mature  (Golgi)

3941. PAS chr1-1 0103 OG M1 M8 GLNG Golgi N linked glycosylation II sec Mnn2pB complex (PAS_chr1-1_0103_GLNG_Golgi_N_linked_glycosylation_II_sec_Mnn2pB_complex)
   0.2 GDP-D-mannose + PAS_chr1-1_0103_OG_M1_M8_GNG_G3 → 0.2 GDP + PAS_chr1-1_0103_OG_M1_M8_GNG_G4  (Golgi)

3942. PAS chr1-1 0103 OG M1 M8 GLNG Golgi N linked glycosylation II sec Mnn2pC complex (PAS_chr1-1_0103_GLNG_Golgi_N_linked_glycosylation_II_sec_Mnn2pC_complex)
   0.2 GDP-D-mannose + PAS_chr1-1_0103_OG_M1_M8_GNG_G3 → 0.2 GDP + PAS_chr1-1_0103_OG_M1_M8_GNG_G4  (Golgi)

3943. PAS chr1-1 0117 ERAD misfold sec Kar2p complex (PAS_chr1-1_0117_misfold_ERAD_sec_Kar2p_complex)
   31 ATP + 31 H2O + PAS_chr1-1_0117 → 31 ADP + 31 Phosphate + 31 H+ + PAS_chr1-1_0117_misf  (endoplasmic reticulum)

3944. PAS_chr1-1_0117_ERAD2B
   PAS_chr1-1_0117_misf → PAS_chr1-1_0117_misf_G1  (endoplasmic reticulum)

3945. PAS_chr1-1_0117_ER no real function3 (PAS_chr1-1_0117_ERAD3B)
   PAS_chr1-1_0117_misf_G1 → PAS_chr1-1_0117_misf_G2  (endoplasmic reticulum)

3946. PAS_chr1-1_0117_ER no real function4 (PAS_chr1-1_0117_ERAD4B)
   PAS_chr1-1_0117_misf_G2 → PAS_chr1-1_0117_misf_G3  (endoplasmic reticulum)

3947. PAS chr1-1 0117 GPImisfoldII (PAS_chr1-1_0117_ERAD5B)
   PAS_chr1-1_0117_misf_G3 → PAS_chr1-1_0117_misf_G4  (endoplasmic reticulum)

3948. PAS_chr1-1_0117_Survaliancecplx formation of misfoled protein_Yos9p_Hrd3p_Hrd1p_Usa1p_Der1p (PAS_chr1-1_0117_ERADL_sec_Ubc6p_Ubc7p_Yos9p_Hrd1p_Hrd3p_Der1p_Usa1p_complex)
   PAS_chr1-1_0117_misf_G4 → PAS_chr1-1_0117_misf_G5  (endoplasmic reticulum)

3949. PAS_chr1-1_0117_cycle_accumulation
   PAS_chr1-1_0117_misf → PAS_chr1-1_0117_misf2  (endoplasmic reticulum)

3950. PAS chr1-1 0117 cycle accumulation sec acc kar2p complex (PAS_chr1-1_0117_cycle_accumulation_sec_acc_Kar2p_complex)
   310 ATP + 310 H2O + PAS_chr1-1_0117_misf2 → 310 ADP + 310 Phosphate + 310 H+ + PAS_chr1-1_0117_misfolding_acc  (endoplasmic reticulum)

3951. PAS chr1-1 0117 ERAD sec Dsk2p Rad23p Uba1p complex (PAS_chr1-1_0117_ERAD7C_sec_Dsk2p_Rad23p_Uba1p_complex)
   PAS_chr1-1_0117_misf_G6 → PAS_chr1-1_0117_misfolding  (cytoplasm)

3952. PAS_chr1-1_0117_degradation_misfolding_c
   PAS_chr1-1_0117_misfolding → PAS_chr1-1_0117_subunit  (cytoplasm)

3953. r_PAS_chr1-1_0117_subunit_degradation
   1587 H2O + 1587 ATP + PAS_chr1-1_0117_subunit → 1587 H+ + 1587 Phosphate + 35 L-Glutamine + 64 L-Glutamate + 1587 ADP + 22 L-Methionine + 111 L-Serine + 97 L-Alanine + 80 L-Aspartate + 75 Glycine + 40 L-Asparagine + 60 L-Arginine + 18 L-Tryptophan + 57 L-Phenylalanine + 62 L-Lysine + 12 L-Tyrosine + 81 L-Threonine + 14 L-Cysteine + 133 L-Leucine + 23 L-Histidine + 103 L-Valine + 48 L-Proline + 87 L-Isoleucine  (cytoplasm)

3954. PAS_chr1-1_0117_COPII_TransM_ERGL1B_sec_Sec12p_Sar1p_Sec23p_Sec24p_Bet1p_Bos1p_complex Pre budding complex forming for soluble proteins (PAS_chr1-1_0117_COPII_TransM_ERGL1B_sec_Sec12p_Sar1p_Sec23p_Sec24p_Bet1p_Bos1p_complex)
   H2O + GTP + PAS_chr1-1_0117 → Phosphate + H+ + GDP + PAS_chr1-1_0117_COP_coated  (endoplasmic reticulum)

3955. PAS_chr1-1_0117_COPII_TransM_ERGL1B_sec_Sec12p_Sar1p_Shl23p_Lst1p_Bet1p_Bos1p_complex Pre budding complex forming for soluble proteins (PAS_chr1-1_0117_COPII_TransM_ERGL1B_sec_Sec12p_Sar1p_Shl23p_Lst1p_Bet1p_Bos1p_complex)
   H2O + GTP + PAS_chr1-1_0117 → Phosphate + H+ + GDP + PAS_chr1-1_0117_COP_coated  (endoplasmic reticulum)

3956. PAS_chr1-1_0117 Mature (PAS_chr1-1_0117_Mature)
   PAS_chr1-1_0117 → PAS_chr1-1_0117_mature  (Golgi)

3957. PAS_chr1-1_0124 folding into m (PAS_chr1-1_0124_folding_m)
   PAS_chr1-1_0124_peptide → PAS_chr1-1_0124_folding  (mitochondrion)

3958. NADH2_u6mh_no_1_fwd_complex_formation
   PAS_chr2-1_0456_folding [mitochondrion] + PAS_chr3_0808_folding [mitochondrion] + PAS_chr4_0120_folding [mitochondrion] + PAS_chr2-2_0366_folding [mitochondrion] + PAS_chr2-2_0235_folding [mitochondrion] + PAS_chr3_0585_folding [mitochondrion] + PAS_chr3_0619_folding [mitochondrion] + PAS_chr2-2_0462_folding [mitochondrion] + PAS_chr2-1_0359_folding [mitochondrion] + PAS_chr1-4_0575_folding [mitochondrion] + PAS_chr1-4_0371_folding [mitochondrion] + PAS_chr4_0535_folding [mitochondrion] + PAS_chr4_0355_folding [mitochondrion] + PAS_chr3_1188_folding [mitochondrion] + PAS_chr4_0142_folding [mitochondrion] + PAS_chr1-4_0039_folding [mitochondrion] + PAS_chr1-3_0210_folding [mitochondrion] + PAS_chr2-2_0169_folding [mitochondrion] + PAS_chr2-2_0035_folding [mitochondrion] + PAS_chr1-1_0172_folding [mitochondrion] + PAS_chr4_0960_folding [mitochondrion] + PAS_chr1-3_0117_folding [mitochondrion] + PAS_chr1-1_0124_folding [mitochondrion] + PAS_chr1-4_0274_folding [mitochondrion] + PAS_chr4_0245_folding [mitochondrion] + PAS_chr3_0104_folding [mitochondrion] + PAS_chr3_0907_folding [mitochondrion] + PAS_chr3_0911_folding [mitochondrion] + PAS_chr4_0283_folding [mitochondrion] + PAS_chr3_1199_folding [mitochondrion] → NADH2_u6mh_no_1_fwd_complex [cytoplasm]

3959. PAS_chr1-1_0124 Misfolding (PAS_chr1-1_0124_misfold_m)
   PAS_chr1-1_0124_folding → PAS_chr1-1_0124_misfolding  (mitochondrion)

3960. PAS_chr1-1_0124 Misfolding (PAS_chr1-1_0124_degradation_misfolding_m)
   PAS_chr1-1_0124_misfolding → PAS_chr1-1_0124_subunit  (mitochondrion)

3961. PAS_chr1-1_0127_degradation_misfolding_c
   PAS_chr1-1_0127_misfolding → PAS_chr1-1_0127_subunit  (cytoplasm)

3962. r_PAS_chr1-1_0127_subunit_degradation
   481 H2O + 481 ATP + PAS_chr1-1_0127_subunit → 481 H+ + 481 Phosphate + 6 L-Glutamine + 26 L-Glutamate + 481 ADP + 6 L-Methionine + 30 L-Serine + 28 L-Alanine + 25 L-Aspartate + 33 Glycine + 11 L-Asparagine + 8 L-Arginine + 4 L-Tryptophan + 11 L-Phenylalanine + 22 L-Lysine + 18 L-Tyrosine + 20 L-Threonine + 2 L-Cysteine + 40 L-Leucine + 11 L-Histidine + 35 L-Valine + 13 L-Proline + 22 L-Isoleucine  (cytoplasm)

3963. PAS chr1-1 0127 M8 GLNG Golgi N linked glycosylation I sec Och1p complex (PAS_chr1-1_0127_GLNG_Golgi_N_linked_glycosylation_I_sec_Och1p_complex)
   GDP-D-mannose + PAS_chr1-1_0127_M8 → GDP + PAS_chr1-1_0127_M8_GNG_G1  (Golgi)

3964. PAS chr1-1 0127 M8 GLNG Golgi N linked glycosylation II sec MPOLI complex (PAS_chr1-1_0127_GLNG_Golgi_N_linked_glycosylation_II_sec_MPOLI_complex)
   1.8 GDP-D-mannose + PAS_chr1-1_0127_M8_GNG_G1 → 1.8 GDP + PAS_chr1-1_0127_M8_GNG_G2  (Golgi)

3965. PAS chr1-1 0127 M8 GLNG Golgi N linked glycosylation III sec MPoLII complex (PAS_chr1-1_0127_GLNG_Golgi_N_linked_glycosylation_III_sec_MPoLII_complex)
   6 GDP-D-mannose + PAS_chr1-1_0127_M8_GNG_G2 → 6 GDP + PAS_chr1-1_0127_M8_GNG_G3  (Golgi)

3966. PAS chr1-1 0127 M8 GLNG Golgi N linked glycosylation II sec Mnn2pA complex (PAS_chr1-1_0127_GLNG_Golgi_N_linked_glycosylation_II_sec_Mnn2pA_complex)
   0.2 GDP-D-mannose + PAS_chr1-1_0127_M8_GNG_G3 → 0.2 GDP + PAS_chr1-1_0127_M8_GNG_G4  (Golgi)

3967. PAS_chr1-1_0127_M8_GNG_G4 Mature (PAS_chr1-1_0127_Mature)
   PAS_chr1-1_0127_M8_GNG_G4 → PAS_chr1-1_0127_M8_GNG_G4_mature  (Golgi)

3968. PAS chr1-1 0127 M8 GLNG Golgi N linked glycosylation II sec Mnn2pB complex (PAS_chr1-1_0127_GLNG_Golgi_N_linked_glycosylation_II_sec_Mnn2pB_complex)
   0.2 GDP-D-mannose + PAS_chr1-1_0127_M8_GNG_G3 → 0.2 GDP + PAS_chr1-1_0127_M8_GNG_G4  (Golgi)

3969. PAS chr1-1 0127 M8 GLNG Golgi N linked glycosylation II sec Mnn2pC complex (PAS_chr1-1_0127_GLNG_Golgi_N_linked_glycosylation_II_sec_Mnn2pC_complex)
   0.2 GDP-D-mannose + PAS_chr1-1_0127_M8_GNG_G3 → 0.2 GDP + PAS_chr1-1_0127_M8_GNG_G4  (Golgi)

3970. PAS_chr1-1_0129 folding into m (PAS_chr1-1_0129_folding_m)
   PAS_chr1-1_0129_peptide → PAS_chr1-1_0129_folding  (mitochondrion)

3971. PAS_chr1-1_0129 Misfolding (PAS_chr1-1_0129_misfold_m)
   PAS_chr1-1_0129_folding → PAS_chr1-1_0129_misfolding  (mitochondrion)

3972. PAS_chr1-1_0129 Misfolding (PAS_chr1-1_0129_degradation_misfolding_m)
   PAS_chr1-1_0129_misfolding → PAS_chr1-1_0129_subunit  (mitochondrion)

3973. PAS_chr1-1_0155 folding into n (PAS_chr1-1_0155_folding_n)
   PAS_chr1-1_0155_peptide → PAS_chr1-1_0155_folding  (nucleus)

3974. PAS_chr1-1_0155 Misfolding (PAS_chr1-1_0155_misfold_n)
   PAS_chr1-1_0155_folding → PAS_chr1-1_0155_misfolding  (nucleus)

3975. PAS_chr1-1_0155 Misfolding (PAS_chr1-1_0155_degradation_misfolding_n)
   PAS_chr1-1_0155_misfolding → PAS_chr1-1_0155_subunit  (nucleus)

3976. PAS chr1-1 0158 ERAD misfold sec Kar2p complex (PAS_chr1-1_0158_misfold_ERAD_sec_Kar2p_complex)
   7 ATP + 7 H2O + PAS_chr1-1_0158 → 7 ADP + 7 Phosphate + 7 H+ + PAS_chr1-1_0158_misf  (endoplasmic reticulum)

3977. PAS_chr1-1_0158_ERAD2B
   PAS_chr1-1_0158_misf → PAS_chr1-1_0158_misf_G1  (endoplasmic reticulum)

3978. PAS_chr1-1_0158_ER no real function3 (PAS_chr1-1_0158_ERAD3B)
   PAS_chr1-1_0158_misf_G1 → PAS_chr1-1_0158_misf_G2  (endoplasmic reticulum)

3979. PAS_chr1-1_0158_ER no real function4 (PAS_chr1-1_0158_ERAD4B)
   PAS_chr1-1_0158_misf_G2 → PAS_chr1-1_0158_misf_G3  (endoplasmic reticulum)

3980. PAS chr1-1 0158 GPImisfoldII (PAS_chr1-1_0158_ERAD5B)
   PAS_chr1-1_0158_misf_G3 → PAS_chr1-1_0158_misf_G4  (endoplasmic reticulum)

3981. PAS_chr1-1_0158_Survaliancecplx formation of misfoled protein_Yos9p_Hrd3p_Hrd1p_Usa1p_Der1p (PAS_chr1-1_0158_ERADL_sec_Ubc6p_Ubc7p_Yos9p_Hrd1p_Hrd3p_Der1p_Usa1p_complex)
   PAS_chr1-1_0158_misf_G4 → PAS_chr1-1_0158_misf_G5  (endoplasmic reticulum)

3982. PAS_chr1-1_0158_cycle_accumulation
   PAS_chr1-1_0158_misf → PAS_chr1-1_0158_misf2  (endoplasmic reticulum)

3983. PAS chr1-1 0158 cycle accumulation sec acc kar2p complex (PAS_chr1-1_0158_cycle_accumulation_sec_acc_Kar2p_complex)
   70 ATP + 70 H2O + PAS_chr1-1_0158_misf2 → 70 ADP + 70 Phosphate + 70 H+ + PAS_chr1-1_0158_misfolding_acc  (endoplasmic reticulum)

3984. PAS chr1-1 0158 ERAD sec Dsk2p Rad23p Uba1p complex (PAS_chr1-1_0158_ERAD7C_sec_Dsk2p_Rad23p_Uba1p_complex)
   PAS_chr1-1_0158_misf_G6 → PAS_chr1-1_0158_misfolding  (cytoplasm)

3985. PAS_chr1-1_0158_degradation_misfolding_c
   PAS_chr1-1_0158_misfolding → PAS_chr1-1_0158_subunit  (cytoplasm)

3986. r_PAS_chr1-1_0158_subunit_degradation
   341 H2O + 341 ATP + PAS_chr1-1_0158_subunit → 341 H+ + 341 Phosphate + 7 L-Glutamine + 10 L-Glutamate + 341 ADP + 9 L-Methionine + 16 L-Serine + 31 L-Alanine + 6 L-Aspartate + 27 Glycine + 16 L-Asparagine + 6 L-Arginine + 6 L-Tryptophan + 22 L-Phenylalanine + 7 L-Lysine + 8 L-Tyrosine + 18 L-Threonine + 4 L-Cysteine + 24 L-Leucine + 7 L-Histidine + 22 L-Valine + 8 L-Proline + 10 L-Isoleucine  (cytoplasm)

3987. PAS_chr1-1_0158_COPII_TransM_ERGL1B_sec_Sec12p_Sar1p_Sec23p_Sec24p_Bet1p_Bos1p_complex Pre budding complex forming for soluble proteins (PAS_chr1-1_0158_COPII_TransM_ERGL1B_sec_Sec12p_Sar1p_Sec23p_Sec24p_Bet1p_Bos1p_complex)
   H2O + GTP + PAS_chr1-1_0158 → Phosphate + H+ + GDP + PAS_chr1-1_0158_COP_coated  (endoplasmic reticulum)

3988. PAS_chr1-1_0158_COPII_TransM_ERGL1B_sec_Sec12p_Sar1p_Shl23p_Lst1p_Bet1p_Bos1p_complex Pre budding complex forming for soluble proteins (PAS_chr1-1_0158_COPII_TransM_ERGL1B_sec_Sec12p_Sar1p_Shl23p_Lst1p_Bet1p_Bos1p_complex)
   H2O + GTP + PAS_chr1-1_0158 → Phosphate + H+ + GDP + PAS_chr1-1_0158_COP_coated  (endoplasmic reticulum)

3989. PAS_chr1-1_0158 Mature (PAS_chr1-1_0158_Mature)
   PAS_chr1-1_0158 → PAS_chr1-1_0158_mature  (Golgi)

3990. PAS_chr1-1_0169 folding into m (PAS_chr1-1_0169_folding_m)
   PAS_chr1-1_0169_peptide → PAS_chr1-1_0169_folding  (mitochondrion)

3991. PAS_chr1-1_0169 Misfolding (PAS_chr1-1_0169_misfold_m)
   PAS_chr1-1_0169_folding → PAS_chr1-1_0169_misfolding  (mitochondrion)

3992. PAS_chr1-1_0169 Misfolding (PAS_chr1-1_0169_degradation_misfolding_m)
   PAS_chr1-1_0169_misfolding → PAS_chr1-1_0169_subunit  (mitochondrion)

3993. PAS_chr1-1_0172_DSB_PDI_BIP_NEFS_complex Formation of folding complex with Kar2ATP and disulfide bond formation (PAS_chr1-1_0172_DSB_sec_BIP_NEFS_complex)
   2.875 ATP + 2.875 H2O + PAS_chr1-1_0172 → 2.875 ADP + 2.875 Phosphate + 2.875 H+ + PAS_chr1-1_0172_Kar2ATPcplx  (endoplasmic reticulum)

3994. PAS_chr1-1_0172_DSB_PDI_II_PDI1_ERV2_Ero1p_complex Formation of folding complex with Kar2ATP and disulfide bond formation (PAS_chr1-1_0172_DSB_PDI_II_sec_PDI1_ERV2_Ero1p_complex)
   2 PDI-ox + PAS_chr1-1_0172_Kar2ATPcplx → 2 PDI + PAS_chr1-1_0172_DSB  (endoplasmic reticulum)

3995. PAS chr1-1 0172 DSB ERAD misfold sec Kar2p complex (PAS_chr1-1_0172_misfold_ERAD_sec_Kar2p_complex)
   3 ATP + 3 H2O + PAS_chr1-1_0172_DSB → 3 ADP + 3 Phosphate + 3 H+ + PAS_chr1-1_0172_DSB_misf  (endoplasmic reticulum)

3996. PAS chr1-1 0172 DSB ERAD2A sec Pdi1p complex (PAS_chr1-1_0172_ERAD2A_sec_Pdi1p_complex)
   4 Reduced glutathione + PAS_chr1-1_0172_DSB_misf → 4 H+ + 2 Oxidized glutathione + PAS_chr1-1_0172_DSB_misf_G1  (endoplasmic reticulum)

3997. PAS_chr1-1_0172_DSB_ER no real function3 (PAS_chr1-1_0172_ERAD3B)
   PAS_chr1-1_0172_DSB_misf_G1 → PAS_chr1-1_0172_DSB_misf_G2  (endoplasmic reticulum)

3998. PAS_chr1-1_0172_DSB_ER no real function4 (PAS_chr1-1_0172_ERAD4B)
   PAS_chr1-1_0172_DSB_misf_G2 → PAS_chr1-1_0172_DSB_misf_G3  (endoplasmic reticulum)

3999. PAS chr1-1 0172 DSB GPImisfoldII (PAS_chr1-1_0172_ERAD5B)
   PAS_chr1-1_0172_DSB_misf_G3 → PAS_chr1-1_0172_DSB_misf_G4  (endoplasmic reticulum)

4000. PAS_chr1-1_0172_DSB_Survaliancecplx formation of misfoled protein_Yos9p_Hrd3p_Hrd1p_Usa1p_Der1p (PAS_chr1-1_0172_ERADL_sec_Ubc6p_Ubc7p_Yos9p_Hrd1p_Hrd3p_Der1p_Usa1p_complex)
   PAS_chr1-1_0172_DSB_misf_G4 → PAS_chr1-1_0172_DSB_misf_G5  (endoplasmic reticulum)

4001. PAS chr1-1 0172 DSB cycle accumulation sec pdi1p ero1p complex (PAS_chr1-1_0172_cycle_accumulation_sec_pdi1p_ero1p_complex)
   20 Oxygen + 40 Reduced glutathione + PAS_chr1-1_0172_DSB_misf → 20 H2O2 + 20 Oxidized glutathione + PAS_chr1-1_0172_DSB_misf2  (endoplasmic reticulum)

4002. PAS chr1-1 0172 DSB cycle accumulation sec acc kar2p complex (PAS_chr1-1_0172_cycle_accumulation_sec_acc_Kar2p_complex)
   30 ATP + 30 H2O + PAS_chr1-1_0172_DSB_misf2 → 30 ADP + 30 Phosphate + 30 H+ + PAS_chr1-1_0172_DSB_misfolding_acc  (endoplasmic reticulum)

4003. PAS_chr1-1_0172_DSB_s_COPII_normal_ERGL1A_sec_Sec12p_Sar1p_Sec23p_Sec24p_Erv29p_Bet1p_Bos1p_complex Pre budding complex forming for soluble proteins (PAS_chr1-1_0172_COPII_normal_ERGL1A_sec_Sec12p_Sar1p_Sec23p_Sec24p_Erv29p_Bet1p_Bos1p_complex)
   H2O + GTP + PAS_chr1-1_0172_DSB → Phosphate + H+ + GDP + PAS_chr1-1_0172_DSB_COP_coated  (endoplasmic reticulum)

4004. PAS_chr1-1_0172_DSB_s_COPII_normal_ERGL1A_sec_Sec12p_Sar1p_Shl23p_Lst1p_Erv29p_Bet1p_Bos1p_complex Pre budding complex forming for soluble proteins (PAS_chr1-1_0172_COPII_normal_ERGL1A_sec_Sec12p_Sar1p_Shl23p_Lst1p_Erv29p_Bet1p_Bos1p_complex)
   H2O + GTP + PAS_chr1-1_0172_DSB → Phosphate + H+ + GDP + PAS_chr1-1_0172_DSB_COP_coated  (endoplasmic reticulum)

4005. PDI_reoxidation_ERO1
   Oxygen + PDI → H2O2 + PDI-ox  (endoplasmic reticulum)

4006. PDI_reoxidation_GSSG
   2 Reduced glutathione + PDI-ox → Oxidized glutathione + PDI  (endoplasmic reticulum)

4007. PAS_chr1-1_0447_DSB_PDI_II_PDI1_ERV2_Ero1p_complex Formation of folding complex with Kar2ATP and disulfide bond formation (PAS_chr1-1_0447_DSB_PDI_II_sec_PDI1_ERV2_Ero1p_complex)
   PDI-ox + PAS_chr1-1_0447_Kar2ATPcplx → PDI + PAS_chr1-1_0447_DSB  (endoplasmic reticulum)

4008. PAS_chr1-1_0447_DSB_OG_EROG_Pmt2p_Pmt5p_Pmt1p_Pmt6p_Pmt4p_complex ER O-glycosylation (PAS_chr1-1_0447_OG_EROG_sec_Pmt2p_Pmt5p_Pmt1p_Pmt6p_Pmt4p_complex)
   2 Dolichyl phosphate D-mannose + PAS_chr1-1_0447_DSB → 2 Dolichyl phosphate + PAS_chr1-1_0447_DSB_OG_M1  (endoplasmic reticulum)

4009. PAS_chr2-1_0103_DSB_PDI_II_PDI1_ERV2_Ero1p_complex Formation of folding complex with Kar2ATP and disulfide bond formation (PAS_chr2-1_0103_DSB_PDI_II_sec_PDI1_ERV2_Ero1p_complex)
   4 PDI-ox + PAS_chr2-1_0103_Kar2ATPcplx → 4 PDI + PAS_chr2-1_0103_DSB  (endoplasmic reticulum)

4010. PAS_chr2-1_0753_DSB_PDI_II_PDI1_ERV2_Ero1p_complex Formation of folding complex with Kar2ATP and disulfide bond formation (PAS_chr2-1_0753_DSB_PDI_II_sec_PDI1_ERV2_Ero1p_complex)
   PDI-ox + PAS_chr2-1_0753_Kar2ATPcplx → PDI + PAS_chr2-1_0753_DSB  (endoplasmic reticulum)

4011. PAS_chr2-1_0753_DSB_ERNG_NG_OSTC_complex ER N-glycosylation (PAS_chr2-1_0753_ERNG_NG_sec_OSTC_complex)
   2 (Glc)3(GlcNAc)2(Man)9(PP-Dol)1 + PAS_chr2-1_0753_DSB → 2 Dolichyl phosphate + PAS_chr2-1_0753_DSB_G3M9  (endoplasmic reticulum)

4012. PAS_chr2-1_0753_DSB_ERNG_FLI_NG_Cwh41p_complex ER Glycan trimming I (PAS_chr2-1_0753_ERNG_FLI_NG_sec_Cwh41p_complex)
   2 H2O + PAS_chr2-1_0753_DSB_G3M9 → 2 D-Glucose + PAS_chr2-1_0753_DSB_G2M9  (endoplasmic reticulum)

4013. PAS_chr2-1_0753_DSB_ERNG_FLII_NG_Rot2p_complex ER Glycan trimming II (PAS_chr2-1_0753_ERNG_FLII_NG_sec_Rot2p_complex)
   2 H2O + PAS_chr2-1_0753_DSB_G2M9 → 2 D-Glucose + PAS_chr2-1_0753_DSB_G1M9  (endoplasmic reticulum)

4014. PAS_chr2-1_0753_DSB_ERNG_FLIII_NG_Rot2p_complex ER Glycan trimming III (PAS_chr2-1_0753_ERNG_FLIII_NG_sec_Rot2p_complex)
   2 H2O + PAS_chr2-1_0753_DSB_G1M9 → 2 D-Glucose + PAS_chr2-1_0753_DSB_M9  (endoplasmic reticulum)

4015. PAS_chr2-1_0753_DSB_ERNG_FLIV_NG_Mns1p_complex ER demanosylation I (PAS_chr2-1_0753_ERNG_FLIV_NG_sec_Mns1p_complex)
   2 H2O + PAS_chr2-1_0753_DSB_M9 → 2 D-Mannose + PAS_chr2-1_0753_DSB_M8  (endoplasmic reticulum)

4016. PAS_chr2-1_0753_DSB_M8_COPII_TransM_ERGL1B_sec_Sec12p_Sar1p_Sec23p_Sec24p_Bet1p_Bos1p_complex Pre budding complex forming for soluble proteins (PAS_chr2-1_0753_COPII_TransM_ERGL1B_sec_Sec12p_Sar1p_Sec23p_Sec24p_Bet1p_Bos1p_complex)
   H2O + GTP + PAS_chr2-1_0753_DSB_M8 → Phosphate + H+ + GDP + PAS_chr2-1_0753_DSB_M8_COP_coated  (endoplasmic reticulum)

4017. PAS_chr2-1_0753_DSB_M8_COPII_TransM_ERGL1B_sec_Sec12p_Sar1p_Shl23p_Lst1p_Bet1p_Bos1p_complex Pre budding complex forming for soluble proteins (PAS_chr2-1_0753_COPII_TransM_ERGL1B_sec_Sec12p_Sar1p_Shl23p_Lst1p_Bet1p_Bos1p_complex)
   H2O + GTP + PAS_chr2-1_0753_DSB_M8 → Phosphate + H+ + GDP + PAS_chr2-1_0753_DSB_M8_COP_coated  (endoplasmic reticulum)

4018. PAS chr2-1 0753 DSB M9 ERAD misfold sec Kar2p complex (PAS_chr2-1_0753_misfold_ERAD_sec_Kar2p_complex)
   13 ATP + 13 H2O + PAS_chr2-1_0753_DSB_M9 → 13 ADP + 13 Phosphate + 13 H+ + PAS_chr2-1_0753_DSB_M9_misf  (endoplasmic reticulum)

4019. PAS chr2-1 0753 DSB M9 ERAD2A sec Pdi1p complex (PAS_chr2-1_0753_ERAD2A_sec_Pdi1p_complex)
   2 Reduced glutathione + PAS_chr2-1_0753_DSB_M9_misf → 2 H+ + Oxidized glutathione + PAS_chr2-1_0753_DSB_M9_misf_G1  (endoplasmic reticulum)

4020. PAS_chr2-1_0753_DSB_M9_ER demanosylation_s_ERAD3A_sec_Mns1p_complex (PAS_chr2-1_0753_ERAD3A_sec_Mns1p_complex)
   2 H2O + PAS_chr2-1_0753_DSB_M9_misf_G1 → 2 D-Mannose + PAS_chr2-1_0753_DSB_M9_misf_G2  (endoplasmic reticulum)

4021. PAS_chr2-1_0753_DSB_M9_ERNG_FL_NG_Htm1p_Pdi1P complex ER demanosylation (PAS_chr2-1_0753_ERAD4A_sec_Mnl1p_Pdi1p_complex)
   2 H2O + PAS_chr2-1_0753_DSB_M9_misf_G2 → 2 D-Mannose + PAS_chr2-1_0753_DSB_M9_misf_G3  (endoplasmic reticulum)